One subsystem of Gut microbiome atlas model msp_0036, a genome-scale metabolic model of Bacteroides eggerthii (metagenomic species pangenome msp_0036): 14 reactions.
The model file names no subsystems; reactions are grouped by the subsystem or pathway that their identifiers have in BiGG, VMH, KEGG or MetaCyc, so a group may be only a fragment of its pathway.

1. 1-(5-Phospho-D-ribosyl)-ATP:pyrophosphate phosphoribosyl-transferase, EC 2.4.2.17
   ATP + PRPP => PPi + Phosphoribosyl-ATP  (cytosol)

2. Phosphoribosyl-ATP pyrophosphohydrolase, EC 3.6.1.31
   H2O + Phosphoribosyl-ATP => PPi + Phosphoribosyl-AMP  (cytosol)

3. 1-(5-phospho-D-ribosyl)-AMP 1,6-hydrolase, EC 3.5.4.19
   H2O + Phosphoribosyl-AMP <=> phosphoribosylformiminoaicar-phosphate  (cytosol)

4. N-(5'-Phospho-D-ribosylformimino)-5-amino-1-, EC 5.3.1.16
   phosphoribosylformiminoaicar-phosphate <=> phosphoribulosylformimino-AICAR-phosphate  (cytosol)

5. Imidazole-glycerol-3-phosphate synthase, EC 2.4.2.-, 4.1.3.-, 4.3.2.10
   L-Glutamine + phosphoribulosylformimino-AICAR-phosphate => L-Glutamate + H+ + D-erythro-imidazol-glycerol-phosphate + AICAR  (cytosol)

6. 5-Formiminotetrahydrofolate:L-glutamate N-formiminotransferase, EC 2.1.2.5
   L-Glutamate + 5-Formiminotetrahydrofolate <=> Tetrahydrofolate + N-Formimino-L-glutamate  (cytosol)

7. 5-Amino-2-oxopentanoate:2-oxoglutarate aminotransferase, EC 2.6.1.9
   2-Oxoglutarate + L-histidinol-phosphate <=> L-Glutamate + imidazole acetol-phosphate  (cytosol)

8. D-erythro-1-(Imidazol-4-yl)glycerol 3-phosphate hydro-lyase, EC 4.2.1.19
   D-erythro-imidazol-glycerol-phosphate => H2O + imidazole acetol-phosphate  (cytosol)

9. Nalpha-(beta-alanyl)-L-histidine hydrolase, EC 3.4.13.3, 3.4.13.20
   H2O + Carnosine <=> beta-Alanine + L-Histidine  (cytosol)

10. L-Histidine ammonia-lyase, EC 4.3.1.3
   L-Histidine <=> NH3 + Urocanate  (cytosol)

11. 4-imidazolone-5-propanoate amidohydrolase, EC 3.5.2.7
   H2O + 4-Imidazolone-5-propanoate => N-Formimino-L-glutamate  (cytosol)

12. 4,5-Dihydro-4-oxo-5-imidazolepropanoate hydro-lyase, EC 4.2.1.49
   4-Imidazolone-5-propanoate => H2O + Urocanate  (cytosol)

13. L-Histidinol-phosphate phosphohydrolase, EC 3.1.3.15
   H2O + L-histidinol-phosphate => Phosphate + H+ + L-Histidinol  (cytosol)

14. Imidazole acetaldehyde:NAD+ oxidoreductase, EC 1.2.1.3
   H2O + NAD + Imidazole acetaldehyde => NADH + 2 H+ + 4-Imidazoleacetate  (cytosol)

Subsystem: Histidine metabolism